One subsystem of AGORA2 Escherichia coli BL21DE3, a genome-scale metabolic model of Escherichia coli BL21DE3, version 2.01: 34 reactions and 37 genes.

- 3-hydroxycinnamic acid + H+ + NADH + O2 => 2,3-dihydroxicinnamic acid + H2O + NAD+ in the cytosol. 3-hydroxycinnamate hydroxylase (EC 1.14.13.-), encoded by B21_RS01590.
- 2,3-dihydroxicinnamic acid + O2 => H+ + 2-hydroxy-6-ketononatrienedioate in the cytosol. 2,3-dihydroxycinnamate 1,2-dioxygenase (EC 1.13.11.16), encoded by B21_RS01595.
- H2O + 2-hydroxy-6-ketononatrienedioate => Fumarate + H+ + 2-Oxopent-4-enoate in the cytosol. 2-hydroxy-6-ketononotrienedioate hydrolase (EC 3.7.1.14), encoded by B21_RS01600.
- H2O + 2-Oxopent-4-enoate => 4-Hydroxy-2-oxopentanoate in the cytosol. 2-oxopent-4-enoate hydratase (EC 4.2.1.80), encoded by WP_000160727.1 or B21_RS01605.
- 4-Hydroxy-2-oxopentanoate => Acetaldehyde + Pyruvate in the cytosol. 4-hydroxy-2-oxopentanoate aldolase (EC 4.1.3.39), encoded by (WP_001013494.1 or B21_RS01615) or (WP_001013494.1 or B21_RS01615).
- 3-(3-hydroxy-phenyl)propionate + H+ + NADH + O2 => 3-(2,3-Dihydroxyphenyl)propanoate + H2O + NAD+ in the cytosol. 3-(3-hydroxy-phenyl)propionate hydroxylase (EC 1.14.13.-), encoded by B21_RS01590.
- 3-(2,3-Dihydroxyphenyl)propanoate + O2 => H+ + 2-Hydroxy-6-oxonona-2,4-diene-1,9-dioate in the cytosol. 2,3-dihydroxypheylpropionate 1,2-dioxygenase (EC 1.13.11.16), encoded by B21_RS01595.
- H2O + 2-Hydroxy-6-oxonona-2,4-diene-1,9-dioate => H+ + 2-Oxopent-4-enoate + Succinate in the cytosol. 2-hydroxy-6-ketonona-2,4-dienedioic acid hydrolase (EC 3.7.1.-), encoded by B21_RS01600.
- trans-Cinnamate + H+ + NADH + O2 => cis-3-(3-carboxyethenyl)-3,5-cyclohexadiene-1,2-diol + NAD+ in the cytosol. Cinnamate dioxygenase (EC 1.14.12.19, 1.14.12.-), encoded by B21_RS12635 or B21_RS12640.
- cis-3-(3-carboxyethenyl)-3,5-cyclohexadiene-1,2-diol + NAD+ => 2,3-dihydroxicinnamic acid + H+ + NADH in the cytosol. 2,3-dihydroxycinnamate dehydrogenase (EC 1.3.1.87), encoded by B21_RS12650.
- D-Erythrose 4-phosphate + H2O + Phosphoenolpyruvate => 2-Dehydro-3-deoxy-D-arabino-heptonate 7-phosphate + phosphate in the cytosol. 3-deoxy-D-arabino-heptulosonate 7-phosphate synthetase (EC 4.1.2.15), encoded by unknown gene and (B21_RS03680 or B21_RS08785 or B21_RS12980) and unknown gene.
- 2-Dehydro-3-deoxy-D-arabino-heptonate 7-phosphate => 3-Dehydroquinate + phosphate in the cytosol. 3-dehydroquinate synthase (EC 4.2.3.4), encoded by WP_000439846.1 or B21_RS16910.
- 3-Dehydroquinate => 3-Dehydroshikimate + H2O in the cytosol. 3-dehydroquinate dehydratase, irreversible (EC 4.2.1.10), encoded by B21_RS08720.
- 3-Dehydroshikimate + H+ + NADPH <=> NADP+ + Shikimate in the cytosol. shikimate dehydrogenase (EC 1.1.1.25), encoded by B21_RS16355 or B21_RS08715 or WP_000451243.1 or WP_000383469.1.
- NAD+ + Shikimate <=> 3-Dehydroshikimate + H+ + NADH in the cytosol. shikimate:NAD+ 3-oxidoreductase, encoded by WP_000383469.1.
- ATP + Shikimate => ADP + H+ + Shikimate 5-phosphate in the cytosol. shikimate kinase (EC 2.7.1.71), encoded by 469008.4.374_1.peg.
- Phosphoenolpyruvate + Shikimate 5-phosphate <=> 5-O-(1-Carboxyvinyl)-3-phosphoshikimate + phosphate in the cytosol. 3-phosphoshikimate 1-carboxyvinyltransferase (EC 2.5.1.19), encoded by 469008.4.2782_6.peg.
- 5-O-(1-Carboxyvinyl)-3-phosphoshikimate => chorismate + phosphate in the cytosol. chorismate synthase (EC 4.2.3.5), encoded by 469008.4.1368.peg.
- chorismate => Prephenate in the cytosol. chorismate mutase (EC 5.4.99.5), encoded by 469008.4.1114_10_23.peg or 469008.4.1115_10_13.peg or 469008.4.3304_10.peg.
- L-Arogenate + 2-Oxoglutarate <=> L-glutamate + Prephenate in the cytosol. L-arogenate aminotransferase, encoded by WP_001301395.1 or B21_RS15325.
- 2-Oxoglutarate + L-phenylalanine <=> L-glutamate + keto-phenylpyruvate in the cytosol. Phenylalanine Transaminase (EC 2.6.1.1, 2.6.1.42, 2.6.1.5, 2.6.1.57, 2.6.1.58, 2.6.1.9), encoded by 469008.4.1684_20.peg or 469008.4.2761_21.peg or 469008.4.4134_16.peg.
- O2 + keto-phenylpyruvate => 2-Hydroxyphenylacetate + CO2 in the cytosol. Phenylpyruvate:Oxygen Oxidoreductase (Hydroxylating, Decarboxylating) (EC 1.13.11.27), encoded by B21_RS21465 or B21_RS21465.
- L-Arogenate + Oxaloacetate <=> L-aspartate + Prephenate in the cytosol. L-arogenate:2-oxoglutarate aminotransferase (EC 2.6.1.57), encoded by 469008.4.1684_20.peg or 469008.4.2761_21.peg or 469008.4.4134_16.peg.
- H+ + Prephenate => CO2 + H2O + keto-phenylpyruvate in the cytosol. prephenate dehydratase (EC 4.2.1.51), encoded by 469008.4.1115_10_13.peg.
- NADP+ + Quinate <=> 3-Dehydroquinate + H+ + NADPH in the cytosol. L-quinate:NADP+ 3-oxidoreductase, encoded by WP_000383469.1.
- NAD+ + Quinate <=> 3-Dehydroquinate + H+ + NADH in the cytosol. Quinate:NAD+ 5-oxidoreductase, encoded by WP_000383469.1.
- H+ + Melilotate + NADH + O2 => 3-(2,3-Dihydroxyphenyl)propanoate + H2O + NAD+ in the cytosol. Melilotate 3-monooxygenase (EC 1.14.13.4), encoded by B21_RS01590.
- H+ + L-phenylalanine => CO2 + 2-phenylethanamine in the cytosol. L-Phenylalanine Carboxy-Lyase (EC 4.1.1.28, 4.1.1.53), encoded by B21_RS20140 or WP_001005579.1.
- H+ + NADH + O2 + Phenylpropanoate => cis-3-(3-carboxyethyl)-3,5-cyclohexadiene-1,2-diol + NAD+ in the cytosol. Phenylpropanoate Dioxygenase (EC 1.14.12.19), encoded by B21_RS12635 or B21_RS12640 or (B21_RS12655 and B21_RS12645).
- cis-3-(3-carboxyethyl)-3,5-cyclohexadiene-1,2-diol + NAD+ => 3-(2,3-Dihydroxyphenyl)propanoate + H+ + NADH in the cytosol. 2,3-dihydroxyphenylpropionate dehydrogenase (EC 1.3.1.87), encoded by B21_RS12650.
- H2O + NAD+ + phenylacetaldehyde => 2 H+ + NADH + phenylacetate in the cytosol. Phenylacetaldehyde:NAD+ Oxidoreductase Phenylalanine Metabolism Styrene Degradation (EC 1.2.1.5), encoded by B21_RS07245.
- ATP + CoA + phenylacetate => AMP + phenylacetyl-CoA(4-) + Diphosphate in the cytosol. Phenylacetate Coenzyme A Ligase (EC 6.2.1.30), no gene assigned.
- H2O + O2 + phenylacetyl-CoA(4-) => cis-dihydrodiol derivative of phenylacetyl-CoA in the cytosol. predicted multicomponent oxygenase/reductase subunit for phenylacetic acid degradation (EC 1.14.13.149), no gene assigned.
- CoA + cis-dihydrodiol derivative of phenylacetyl-CoA + H2O => Acetyl-CoA + 3-hydroxyadipyl-CoA in the cytosol. Beta-ketoadipyl-CoA thiolase (EC 2.3.1.16), no gene assigned.

Genes: B21_RS01590, 469008.4.1114_10_23.peg, 469008.4.1115_10_13.peg, 469008.4.3304_10.peg, 469008.4.1368.peg, B21_RS12635, B21_RS12640, B21_RS03680, B21_RS08785, B21_RS12980, B21_RS12650, B21_RS01595, WP_000439846.1, B21_RS16910, B21_RS08720, B21_RS01600, WP_001013494.1, B21_RS01615, WP_001301395.1, B21_RS15325, 469008.4.1684_20.peg, 469008.4.2761_21.peg, 469008.4.4134_16.peg, WP_000160727.1, B21_RS01605, B21_RS20140, WP_001005579.1, B21_RS21465, B21_RS12655, B21_RS12645, 469008.4.2782_6.peg, WP_000383469.1, B21_RS16355, B21_RS08715, WP_000451243.1, 469008.4.374_1.peg, B21_RS07245

Subsystem: Phenylalanine metabolism